Aminoacyl-tRNA biosynthesis - Cellvibrio sp. KY-GH-1
KEGG pathway ceg00970
Organism: Cellvibrio sp. KY-GH-1 (Prokaryotes > Bacteria > other Gammaproteobacteria > Cellvibrio)
Derived from the reference map by orthology, which does not show that the pathway is active here.
Class: Genetic Information Processing > Translation

[Reactions]
- L-Tyrosine => L-Tyrosyl-tRNA(Tyr). ATP + L-Tyrosine + tRNA(Tyr) <=> AMP + Diphosphate + L-Tyrosyl-tRNA(Tyr) (R02918, EC 6.1.1.1). Catalysed by tyrosyl-tRNA synthetase: D0C16_11790.
- L-Alanine => L-Alanyl-tRNA. ATP + L-Alanine + tRNA(Ala) <=> AMP + Diphosphate + L-Alanyl-tRNA (R03038, EC 6.1.1.7). Catalysed by alanyl-tRNA synthetase: D0C16_08960.
- L-Arginine => L-Arginyl-tRNA(Arg). ATP + L-Arginine + tRNA(Arg) <=> AMP + Diphosphate + L-Arginyl-tRNA(Arg) (R03646, EC 6.1.1.19). Catalysed by arginyl-tRNA synthetase: D0C16_01445.
- L-Asparaginyl-tRNA(Asn) => L-Aspartyl-tRNA(Asn). L-Asparaginyl-tRNA(Asn) + L-Glutamate + Orthophosphate + ADP <=> L-Aspartyl-tRNA(Asn) + L-Glutamine + ATP + H2O (R04212, EC 6.3.5.6). Catalysed by aspartyl-tRNA(Asn)/glutamyl-tRNA(Gln) amidotransferase subunit A: gatA (D0C16_10020); aspartyl-tRNA(Asn)/glutamyl-tRNA(Gln) amidotransferase subunit B: gatB (D0C16_10025); aspartyl-tRNA(Asn)/glutamyl-tRNA(Gln) amidotransferase subunit C: gatC (D0C16_10015).
- L-Cysteine => L-Cysteinyl-tRNA(Cys). ATP + L-Cysteine + tRNA(Cys) <=> AMP + Diphosphate + L-Cysteinyl-tRNA(Cys) (R03650, EC 6.1.1.16). Catalysed by cysteinyl-tRNA synthetase: D0C16_02175.
- L-Glutamine => Glutaminyl-tRNA. ATP + L-Glutamine + tRNA(Gln) <=> AMP + Diphosphate + Glutaminyl-tRNA (R03652, EC 6.1.1.18). Catalysed by glutaminyl-tRNA synthetase: D0C16_02170.
- Glutaminyl-tRNA => L-Glutamyl-tRNA(Gln). Glutaminyl-tRNA + L-Glutamate + Orthophosphate + ADP <=> L-Glutamyl-tRNA(Gln) + L-Glutamine + ATP + H2O (R03905, EC 6.3.5.7). Catalysed by aspartyl-tRNA(Asn)/glutamyl-tRNA(Gln) amidotransferase subunit A: gatA; aspartyl-tRNA(Asn)/glutamyl-tRNA(Gln) amidotransferase subunit B: gatB; aspartyl-tRNA(Asn)/glutamyl-tRNA(Gln) amidotransferase subunit C: gatC.
- Glycine => Glycyl-tRNA(Gly). ATP + Glycine + tRNA(Gly) <=> AMP + Diphosphate + Glycyl-tRNA(Gly) (R03654, EC 6.1.1.14). Catalysed by glycyl-tRNA synthetase alpha chain: glyQ (D0C16_16620); glycyl-tRNA synthetase beta chain: D0C16_16625.
- L-Histidine => L-Histidyl-tRNA(His). ATP + L-Histidine + tRNA(His) <=> AMP + Diphosphate + L-Histidyl-tRNA(His) (R03655, EC 6.1.1.21). Catalysed by histidyl-tRNA synthetase: D0C16_05200.
- L-Isoleucine => L-Isoleucyl-tRNA(Ile). ATP + L-Isoleucine + tRNA(Ile) <=> AMP + Diphosphate + L-Isoleucyl-tRNA(Ile) (R03656, EC 6.1.1.5). Catalysed by isoleucyl-tRNA synthetase: D0C16_19375.
- L-Leucine => L-Leucyl-tRNA. ATP + L-Leucine + tRNA(Leu) <=> AMP + Diphosphate + L-Leucyl-tRNA (R03657, EC 6.1.1.4). Catalysed by leucyl-tRNA synthetase: D0C16_19175.
- L-Lysine => L-Lysyl-tRNA. ATP + L-Lysine + tRNA(Lys) <=> AMP + Diphosphate + L-Lysyl-tRNA (R03658, EC 6.1.1.6). Catalysed by lysyl-tRNA synthetase, class II: lysS (D0C16_01790).
- L-Methionine => L-Methionyl-tRNA. ATP + L-Methionine + tRNA(Met) <=> AMP + Diphosphate + L-Methionyl-tRNA (R03659, EC 6.1.1.10). Catalysed by methionyl-tRNA synthetase: D0C16_22475.
- L-Methionyl-tRNA + 10-Formyltetrahydrofolate <=> Tetrahydrofolate + N-Formylmethionyl-tRNA (R03940, EC 2.1.2.9). Catalysed by methionyl-tRNA formyltransferase: D0C16_18110.
- L-Phenylalanine => L-Phenylalanyl-tRNA(Phe). ATP + L-Phenylalanine + tRNA(Phe) <=> AMP + Diphosphate + L-Phenylalanyl-tRNA(Phe) (R03660, EC 6.1.1.20). Catalysed by phenylalanyl-tRNA synthetase alpha chain: D0C16_07285; phenylalanyl-tRNA synthetase beta chain: D0C16_07280.
- L-Proline => L-Prolyl-tRNA(Pro). ATP + L-Proline + tRNA(Pro) <=> AMP + Diphosphate + L-Prolyl-tRNA(Pro) (R03661, EC 6.1.1.15). Catalysed by prolyl-tRNA synthetase: D0C16_01705.
- L-Serine => L-Seryl-tRNA(Ser). ATP + L-Serine + tRNA(Ser) <=> AMP + Diphosphate + L-Seryl-tRNA(Ser) (R03662, EC 6.1.1.11). Catalysed by seryl-tRNA synthetase: D0C16_00155.
- L-Threonine => L-Threonyl-tRNA(Thr). ATP + L-Threonine + tRNA(Thr) <=> AMP + Diphosphate + L-Threonyl-tRNA(Thr) (R03663, EC 6.1.1.3). Catalysed by threonyl-tRNA synthetase: D0C16_07305.
- L-Tryptophan => L-Tryptophanyl-tRNA(Trp). ATP + L-Tryptophan + tRNA(Trp) <=> AMP + Diphosphate + L-Tryptophanyl-tRNA(Trp) (R03664, EC 6.1.1.2). Catalysed by tryptophanyl-tRNA synthetase: D0C16_04945.
- L-Valine => L-Valyl-tRNA(Val). ATP + L-Valine + tRNA(Val) <=> AMP + Diphosphate + L-Valyl-tRNA(Val) (R03665, EC 6.1.1.9). Catalysed by valyl-tRNA synthetase: D0C16_08940.
- L-Aspartate => L-Aspartyl-tRNA(Asp). tRNA(Asp) + L-Aspartate + ATP <=> L-Aspartyl-tRNA(Asp) + Diphosphate + AMP (R05577, EC 6.1.1.12). Catalysed by aspartyl-tRNA synthetase: D0C16_22545.
- L-Glutamate => L-Glutamyl-tRNA(Glu). tRNA(Glu) + L-Glutamate + ATP <=> L-Glutamyl-tRNA(Glu) + Diphosphate + AMP (R05578, EC 6.1.1.17). Catalysed by glutamyl-tRNA synthetase: D0C16_08830.
- L-Serine => L-Seryl-tRNA(Sec). ATP + L-Serine + tRNA(Sec) <=> AMP + Diphosphate + L-Seryl-tRNA(Sec) (R08218, EC 6.1.1.11). Catalysed by seryl-tRNA synthetase: D0C16_00155.

[Other genes on the map]
- D0C16_08345: tRNA-Ala [K14218]
- D0C16_11745: tRNA-Ala [K14218]
- D0C16_11770: tRNA-Ala [K14218]
- D0C16_19540: tRNA-Ala [K14218]
- D0C16_04890: tRNA-Arg [K14219]
- D0C16_02730: tRNA-Arg [K14219]
- D0C16_15775: tRNA-Arg [K14219]
- D0C16_24215: tRNA-Arg [K14219]
- D0C16_02685: tRNA-Asn [K14220]
- D0C16_02695: tRNA-Asn [K14220]
- D0C16_06695: tRNA-Asp [K14221]
- D0C16_02905: tRNA-Asp [K14221]
- D0C16_05680: tRNA-Cys [K14222]
- D0C16_12405: tRNA-Gln [K14223]
- D0C16_24155: tRNA-Glu [K14224]
- D0C16_24165: tRNA-Glu [K14224]
- D0C16_19585: tRNA-Gly [K14225]
- D0C16_24160: tRNA-Gly [K14225]
- D0C16_24170: tRNA-Gly [K14225]
- D0C16_02725: tRNA-His [K14226]
- D0C16_11750: tRNA-Ile [K14227]
- D0C16_11775: tRNA-Ile [K14227]
- D0C16_19535: tRNA-Ile [K14227]
- D0C16_05035: tRNA-Leu [K14228]
- D0C16_05675: tRNA-Leu [K14228]
- D0C16_03375: tRNA-Leu [K14228]
- D0C16_09325: tRNA-Leu [K14228]
- D0C16_11035: tRNA-Leu [K14228]
- D0C16_21230: tRNA-Leu [K14228]
- D0C16_22245: tRNA-Lys [K14229]
- D0C16_22250: tRNA-Lys [K14229]
- D0C16_12775: tRNA-Met [K14230]
- D0C16_13530: tRNA-Met [K14230]
- D0C16_12280: tRNA-Met [K14230]
- D0C16_14545: tRNA-Phe [K14231]
- D0C16_11030: tRNA-Phe [K14231]
- D0C16_02735: tRNA-Pro [K14232]
- D0C16_07265: tRNA-Pro [K14232]
- D0C16_24210: tRNA-Ser [K14233]
- D0C16_02100: tRNA-Ser [K14233]
- D0C16_08945: tRNA-Ser [K14233]
- D0C16_19590: tRNA-Thr [K14234]
- D0C16_19575: tRNA-Thr [K14234]
- D0C16_19600: tRNA-Trp [K14235]
- D0C16_19580: tRNA-Tyr [K14236]
- D0C16_06015: tRNA-Val [K14237]
- D0C16_02910: tRNA-Val [K14237]
- D0C16_06700: tRNA-Val [K14237]
